Arginine and proline metabolism in an organism or community that the file does not name
Subsystem of iECSE_1348 (pascalaldo/bigg_models_data), a genome-scale metabolic model of an organism or community that the file does not name. It holds 41 reactions and 40 genes.
The model file names no subsystems; reactions are grouped by the subsystem or pathway that their identifiers have in BiGG, VMH, KEGG or MetaCyc, so a group may be only a fragment of its pathway.

reaction | equation | compartment | EC | gene rule | PMID
acetylornithine deacetylase | N2-Acetyl-L-ornithine + H2O → Acetate + Ornithine | cytosol | 3.5.1.14, 3.5.1.16 | ECSE_4250 | -
ornithine carbamoyltransferase | Carbamoyl phosphate + Ornithine ⇌ L-Citrulline + H+ + Phosphate | cytosol | 2.1.3.3 | ECSE_4560 | -
argininosuccinate synthase | L-Aspartate + ATP + L-Citrulline → AMP + N(omega)-(L-Arginino)succinate + H+ + Diphosphate | cytosol | 6.3.4.5 | ECSE_3457 | -
argininosuccinate lyase | N(omega)-(L-Arginino)succinate ⇌ L-Arginine + Fumarate | cytosol | 4.3.2.1 | ECSE_4253 | -
arginine decarboxylase | L-Arginine + H+ → Agmatine + CO2 | cytosol | 4.1.1.19 | ECSE_4415 | -
agmatinase | Agmatine + H2O → Putrescine + Urea | cytosol | 3.5.3.11 | ECSE_3205 | -
Putrescine Transaminase | 2-Oxoglutarate + Putrescine → 4-Aminobutanal + L-Glutamate | cytosol | 2.6.1.29, 2.6.1.82 | ECSE_3354 | -
Aminobutyraldehyde dehydrogenase | 4-Aminobutanal + H2O + NAD+ → 4-Aminobutanoate + 2 H+ + NADH | cytosol | 1.2.1.-, 1.2.1.19, 1.2.1.3 | ECSE_1526 | -
4-aminobutyrate transaminase | 4-Aminobutanoate + 2-Oxoglutarate → L-Glutamate + Succinic semialdehyde | cytosol | 2.6.1.19 | ECSE_2915 or ECSE_1354 | -
N-acetylglutamate synthase | Acetyl-CoA + L-Glutamate → N-Acetyl-L-glutamate + CoA + H+ | cytosol | 2.3.1.1 | ECSE_3075 | -
acetylglutamate kinase | N-Acetyl-L-glutamate + ATP → N-Acetyl-L-glutamyl 5-phosphate + ADP | cytosol | 2.7.2.8 | ECSE_4252 | -
N-acetyl-g-glutamyl-phosphate reductase | N-Acetyl-L-glutamate 5-semialdehyde + NADP+ + Phosphate ⇌ N-Acetyl-L-glutamyl 5-phosphate + H+ + NADPH | cytosol | 1.2.1.38 | ECSE_4251 | -
acetylornithine transaminase | N2-Acetyl-L-ornithine + 2-Oxoglutarate ⇌ N-Acetyl-L-glutamate 5-semialdehyde + L-Glutamate | cytosol | 2.6.1.11 | ECSE_1918 or ECSE_3621 | -
N-acetylornithine deacetylase | N-Acetyl-L-glutamate 5-semialdehyde + H2O → Acetate + L-Glutamate 5-semialdehyde | cytosol | - | ECSE_4250 | -
L-glutamate 5-semialdehyde dehydratase (spontaneous) | L-Glutamate 5-semialdehyde → 1-Pyrroline-5-carboxylate + H2O + H+ | cytosol | - | none (spontaneous) | -
1-pyrroline-5-carboxylate dehydrogenase | 1-Pyrroline-5-carboxylate + 2 H2O + NAD+ → L-Glutamate + H+ + NADH | cytosol | 1.2.1.88, 1.5.1.12 | ECSE_1076 | -
glutamate 5-kinase | ATP + L-Glutamate → ADP + L-Glutamate 5-phosphate | cytosol | 2.7.2.11 | ECSE_0262 | -
glutamate-5-semialdehyde dehydrogenase | L-Glutamate 5-phosphate + H+ + NADPH → L-Glutamate 5-semialdehyde + NADP+ + Phosphate | cytosol | 1.2.1.41 | ECSE_0263 | -
2 keto 4 methylthiobutyrate transamination | 2-keto-4-methylthiobutyrate + L-Glutamate → 2-Oxoglutarate + L-Methionine | cytosol | 2.6.1.5, 2.6.1.57 | ECSE_4347 | -
Succinylornithine transaminase | 2-Oxoglutarate + N2-Succinyl-L-ornithine → L-Glutamate + N2-Succinyl-L-glutamate 5-semialdehyde | cytosol | 2.6.1.81 | ECSE_1918 | -
Succinylglutamic semialdehyde dehydrogenase | H2O + NAD+ + N2-Succinyl-L-glutamate 5-semialdehyde → 2 H+ + NADH + N2-Succinyl-L-glutamate | cytosol | 1.2.1.71 | ECSE_1916 | -
Succinylglutamate desuccinylase | H2O + N2-Succinyl-L-glutamate → L-Glutamate + Succinate | cytosol | 3.5.1.96 | ECSE_1914 | -
pyrroline-5-carboxylate reductase | 1-Pyrroline-5-carboxylate + 2 H+ + NADPH → NADP+ + L-Proline | cytosol | 1.5.1.2 | ECSE_0407 | -
Proline dehydrogenase | FAD + L-Proline → 1-Pyrroline-5-carboxylate + FADH2 + H+ | cytosol | 1.5.-.-, 1.5.99.8 | ECSE_1076 | -
gamma-hydroxybutyrate dehydrogenase (NADH) | H+ + NADH + Succinic semialdehyde ⇌ gamma-hydroxybutyrate + NAD+ | cytosol | 1.1.1.61 | ECSE_4165 | -
succinate-semialdehyde dehydrogenase (NAD) | H2O + NAD+ + Succinic semialdehyde → 2 H+ + NADH + Succinate | cytosol | 1.2.1.16, 1.2.1.24 | ECSE_1615 | -
succinate-semialdehyde dehydrogenase (NADP) | H2O + NADP+ + Succinic semialdehyde → 2 H+ + NADPH + Succinate | cytosol | 1.2.1.16, 1.2.1.79 | ECSE_2914 or ECSE_1615 | -
spermidine synthase | S-Adenosylmethioninamine + Putrescine → 5-Methylthioadenosine + H+ + Spermidine | cytosol | 2.5.1.16 | ECSE_0121 | -
methylthioadenosine nucleosidase | 5-Methylthioadenosine + H2O → 5-Methylthio-D-ribose + Adenine | cytosol | 3.2.2.16, 3.2.2.9 | ECSE_0160 | -
Glutathionylspermidine synthetase | ATP + Reduced glutathione + Spermidine → ADP + Glutathionylspermidine + H+ + Phosphate | cytosol | 6.3.1.8, 6.3.1.9 | ECSE_3273 | -
Glutathionylspermidine amidase | Glutathionylspermidine + H2O → Reduced glutathione + Spermidine | cytosol | 3.5.1.-, 3.5.1.78 | ECSE_3273 | -
Spermidine acetyltransferase | Acetyl-CoA + Spermidine → N1-Acetylspermidine + CoA + H+ | cytosol | 2.3.1.57 | ECSE_1705 | -
Spermidine acetyltransferase (N8) | Acetyl-CoA + Spermidine → CoA + H+ + N8-Acetylspermidine | cytosol | 2.3.1.57, 2.6.1.29 | ECSE_1705 | -
Arginine succinyltransferase | L-Arginine + Succinyl-CoA → CoA + H+ + N2-Succinyl-L-arginine | cytosol | 2.3.1.109 | ECSE_1917 | -
Succinylarginine dihydrolase | 2 H2O + 2 H+ + N2-Succinyl-L-arginine → CO2 + 2 Ammonium + N2-Succinyl-L-ornithine | cytosol | 3.5.3.23 | ECSE_1915 | -
Ornithine Decarboxylase | H+ + Ornithine → CO2 + Putrescine | cytosol | 4.1.1.17 | ECSE_3234 | -
adenosylmethionine decarboxylase | S-Adenosyl-L-methionine + H+ → S-Adenosylmethioninamine + CO2 | cytosol | 4.1.1.50 | ECSE_0120 | -
aminopropylcadaverine synthase | 1,5-Diaminopentane + S-Adenosylmethioninamine → 5-Methylthioadenosine + H+ + N-3-aminopropyl-1,5-diaminopentane | cytosol | 2.5.1, 2.5.1.16 | ECSE_0121 | -
aminopeptidase (pro-gly) | H2O + L-Prolinylglycine → Glycine + L-Proline | cytosol | - | ECSE_4566 or ECSE_0257 or ECSE_2809 or ECSE_0993 | -
arginine decarboxylase | L-Arginine + H+ → Agmatine + CO2 | periplasm | 4.1.1.19 | ECSE_3207 | -
carbamoyl-phosphate synthase (glutamine-hydrolysing) | 2 ATP + L-Glutamine + H2O + Bicarbonate → 2 ADP + Carbamoyl phosphate + L-Glutamate + 2 H+ + Phosphate | cytosol | 6.3.5.5 | ECSE_0032 and ECSE_0033 | -

Genes: ECSE_2915, ECSE_1354, ECSE_1526, ECSE_4252, ECSE_3075, ECSE_4250, ECSE_1918, ECSE_3621, ECSE_0120, ECSE_3205, ECSE_4251, ECSE_4566, ECSE_0257, ECSE_2809, ECSE_0993, ECSE_0121, ECSE_4415, ECSE_3207, ECSE_4253, ECSE_3457, ECSE_1917, ECSE_0032, ECSE_0033, ECSE_0263, ECSE_4165, ECSE_0262, ECSE_3273, ECSE_0160, ECSE_4560, ECSE_3234, ECSE_1076, ECSE_0407, ECSE_3354, ECSE_1915, ECSE_1914, ECSE_1916, ECSE_1705, ECSE_1615, ECSE_2914, ECSE_4347